# Fatty acid degradation - Methylobacterium sp. DM1
KEGG pathway metd00071
Organism: Methylobacterium sp. DM1 (Prokaryotes > Bacteria > Alphaproteobacteria > Methylobacterium)
The steps and any description are KEGG's general ones. This genome's genes are matched to them by orthology.
Only part of this genome's gene assignments is listed here.
Class: Metabolism > Lipid metabolism

Reactions:
* trans-Hexadec-2-enoyl-CoA <=> (S)-3-Hydroxyhexadecanoyl-CoA. (S)-3-Hydroxyhexadecanoyl-CoA <=> trans-Hexadec-2-enoyl-CoA + H2O (R04738, EC 4.2.1.17). Catalysed by 3-hydroxyacyl-CoA dehydrogenase / enoyl-CoA hydratase / 3-hydroxybutyryl-CoA epimerase: C0214_17935.
* (S)-3-Hydroxyhexadecanoyl-CoA <=> 3-Oxopalmitoyl-CoA. (S)-3-Hydroxyhexadecanoyl-CoA + NAD+ <=> 3-Oxopalmitoyl-CoA + NADH + H+ (R04737, EC 1.1.1.35). Catalysed by 3-hydroxyacyl-CoA dehydrogenase / enoyl-CoA hydratase / 3-hydroxybutyryl-CoA epimerase: C0214_17935.
* trans-Tetradec-2-enoyl-CoA <=> (S)-3-Hydroxytetradecanoyl-CoA. (S)-3-Hydroxytetradecanoyl-CoA <=> trans-Tetradec-2-enoyl-CoA + H2O (R04740, EC 4.2.1.17). Catalysed by 3-hydroxyacyl-CoA dehydrogenase / enoyl-CoA hydratase / 3-hydroxybutyryl-CoA epimerase: C0214_17935.
* (S)-3-Hydroxytetradecanoyl-CoA <=> 3-Oxotetradecanoyl-CoA. (S)-3-Hydroxytetradecanoyl-CoA + NAD+ <=> 3-Oxotetradecanoyl-CoA + NADH (R04739, EC 1.1.1.35). Catalysed by 3-hydroxyacyl-CoA dehydrogenase / enoyl-CoA hydratase / 3-hydroxybutyryl-CoA epimerase: C0214_17935.
* 2-trans-Dodecenoyl-CoA <=> (S)-3-Hydroxydodecanoyl-CoA. (S)-3-Hydroxydodecanoyl-CoA <=> 2-trans-Dodecenoyl-CoA + H2O (R04170, EC 4.2.1.17). Catalysed by 3-hydroxyacyl-CoA dehydrogenase / enoyl-CoA hydratase / 3-hydroxybutyryl-CoA epimerase: C0214_17935.
* (S)-3-Hydroxydodecanoyl-CoA <=> 3-Oxododecanoyl-CoA. (S)-3-Hydroxydodecanoyl-CoA + NAD+ <=> 3-Oxododecanoyl-CoA + NADH + H+ (R04741, EC 1.1.1.35). Catalysed by 3-hydroxyacyl-CoA dehydrogenase / enoyl-CoA hydratase / 3-hydroxybutyryl-CoA epimerase: C0214_17935.
* trans-Dec-2-enoyl-CoA <=> (S)-Hydroxydecanoyl-CoA. (S)-Hydroxydecanoyl-CoA <=> trans-Dec-2-enoyl-CoA + H2O (R04744, EC 4.2.1.17). Catalysed by 3-hydroxyacyl-CoA dehydrogenase / enoyl-CoA hydratase / 3-hydroxybutyryl-CoA epimerase: C0214_17935.
* trans-Oct-2-enoyl-CoA <=> (S)-3-Hydroxyoctanoyl-CoA. (S)-3-Hydroxyoctanoyl-CoA <=> trans-Oct-2-enoyl-CoA + H2O (R04746, EC 4.2.1.17). Catalysed by 3-hydroxyacyl-CoA dehydrogenase / enoyl-CoA hydratase / 3-hydroxybutyryl-CoA epimerase: C0214_17935.
* (S)-3-Hydroxyoctanoyl-CoA <=> 3-Oxooctanoyl-CoA. (S)-3-Hydroxyoctanoyl-CoA + NAD+ <=> 3-Oxooctanoyl-CoA + NADH + H+ (R04745, EC 1.1.1.35). Catalysed by 3-hydroxyacyl-CoA dehydrogenase / enoyl-CoA hydratase / 3-hydroxybutyryl-CoA epimerase: C0214_17935.
* trans-Hex-2-enoyl-CoA <=> (S)-Hydroxyhexanoyl-CoA. (S)-Hydroxyhexanoyl-CoA <=> trans-Hex-2-enoyl-CoA + H2O (R04749, EC 4.2.1.17). Catalysed by 3-hydroxyacyl-CoA dehydrogenase / enoyl-CoA hydratase / 3-hydroxybutyryl-CoA epimerase: C0214_17935.
* (S)-Hydroxyhexanoyl-CoA <=> 3-Oxohexanoyl-CoA. (S)-Hydroxyhexanoyl-CoA + NAD+ <=> 3-Oxohexanoyl-CoA + NADH + H+ (R04748, EC 1.1.1.35). Catalysed by 3-hydroxyacyl-CoA dehydrogenase / enoyl-CoA hydratase / 3-hydroxybutyryl-CoA epimerase: C0214_17935.
* 3-Oxohexanoyl-CoA <=> Butanoyl-CoA + Acetyl-CoA. Acetyl-CoA + Butanoyl-CoA <=> CoA + 3-Oxohexanoyl-CoA (R01177, EC 2.3.1.9). Catalysed by acetyl-CoA C-acetyltransferase: C0214_17950, C0214_18985.
* Crotonoyl-CoA <=> (S)-3-Hydroxybutanoyl-CoA. (S)-3-Hydroxybutanoyl-CoA <=> Crotonoyl-CoA + H2O (R03026, EC 4.2.1.17). Catalysed by 3-hydroxyacyl-CoA dehydrogenase / enoyl-CoA hydratase / 3-hydroxybutyryl-CoA epimerase: C0214_17935.
* (S)-3-Hydroxybutanoyl-CoA <=> Acetoacetyl-CoA. (S)-3-Hydroxybutanoyl-CoA + NAD+ <=> Acetoacetyl-CoA + NADH + H+ (R01975, EC 1.1.1.35). Catalysed by 3-hydroxyacyl-CoA dehydrogenase / enoyl-CoA hydratase / 3-hydroxybutyryl-CoA epimerase: C0214_17935.
* Acetoacetyl-CoA <=> Acetyl-CoA. 2 Acetyl-CoA <=> CoA + Acetoacetyl-CoA (R00238, EC 2.3.1.9). Catalysed by acetyl-CoA C-acetyltransferase: C0214_17950, C0214_18985.
* Hexadecanoic acid <=> Palmitoyl-CoA. ATP + Hexadecanoic acid + CoA <=> AMP + Palmitoyl-CoA + Diphosphate (R01280, EC 6.2.1.3). Catalysed by long-chain-fatty-acid---CoA ligase: C0214_20565.
* (S)-3-Hydroxybutanoyl-CoA <=> (R)-3-Hydroxybutanoyl-CoA (R03276, EC 5.1.2.3). Catalysed by 3-hydroxyacyl-CoA dehydrogenase / enoyl-CoA hydratase / 3-hydroxybutyryl-CoA epimerase: C0214_17935.
* Acyl-carrier protein + Long-chain fatty acid <=> Long-chain acyl-[acyl-carrier protein]. ATP + Long-chain fatty acid + Acyl-carrier protein <=> AMP + Diphosphate + Long-chain acyl-[acyl-carrier protein] (R01406, EC 6.2.1.20). Catalysed by acyl-[acyl-carrier-protein]-phospholipid O-acyltransferase / long-chain-fatty-acid--[acyl-carrier-protein] ligase: C0214_08475.
* Oxidized rubredoxin => Reduced rubredoxin. 2 Reduced rubredoxin + NAD+ + H+ <=> 2 Oxidized rubredoxin + NADH (R02000, EC 1.18.1.3). Catalysed by 3-phenylpropionate/trans-cinnamate dioxygenase ferredoxin reductase component: C0214_04210.

Modules complete in this genome:
* beta-Oxidation, acyl-CoA synthesis (M00086)
